84112.437 (emmamglass/ProbioticsAndWomensHealth): Chloroalkane and chloroalkene degradation
Organism: Eggerthella lenta
5 reactions and 7 genes.
The model file names no subsystems; reactions are grouped by the subsystem or pathway that their identifiers have in BiGG, VMH, KEGG or MetaCyc, so a group may be only a fragment of its pathway.
Gene identifiers with a prefix, such as ele:Elen_1838, appear to be sequence matches in KEGG and can belong to other species.

- 2-Chloroethanal + H2O + NAD ⇌ Chloroacetic acid + NADH + 2 H+ in the cytosol. Chloroacetaldehyde:NAD+ oxidoreductase (EC 1.2.1.-, 1.2.1.3), encoded by ele:Elen_1838 or ele:Elen_2479.
- Ethyne + H2O → Acetaldehyde in the cytosol. acetaldehyde hydro-lyase (EC 4.2.1.112), encoded by pace:A6070_04635 or pef:A7E78_00110.
- H2O + ATP + H+ + Ethyne + Reducedferredoxin ⇌ Ethylene + ADP + Phosphate + Oxidizedferredoxin in the cytosol. Reduced Ferredoxin:Acetylene Oxidoreductase (Atp-Hydrolysing) (EC 1.18.6.1), encoded by rpx:Rpdx1_2420 or nik:F5I99_00255.
- cis-3-Chloro-2-propene-1-ol + NAD ⇌ NADH + H+ + cis-3-Chloroallyl aldehyde in the cytosol. cis-3-Chloro-2-propene-1-ol:NAD+ oxidoreductase (EC 1.1.1.1), encoded by ele:Elen_2478.
- cis-3-Chloroallyl aldehyde + H2O → cis-3-Chloroacrylic acid + 3 H+ in the cytosol. rxn06890 (EC 1.2.1.3), encoded by ele:Elen_1838 or ele:Elen_2479.

Genes: ele:Elen_1838, ele:Elen_2479, pace:A6070_04635, pef:A7E78_00110, rpx:Rpdx1_2420, nik:F5I99_00255, ele:Elen_2478